A KEGG organism pathway
Organism: Arthrobacter sp. PAMC 25486 (Prokaryotes > Bacteria > Actinomycetota > Arthrobacter)
Genes are placed on KEGG's reference pathway by orthology. The organism may not use every step.

## Genes
  ART_2135: DNA-directed RNA polymerase subunit beta [K03043; EC 2.7.7.6]
  ART_2134: DNA-directed RNA polymerase subunit beta' [K03046; EC 2.7.7.6]
  ART_2090: DNA-directed RNA polymerase subunit alpha [K03040; EC 2.7.7.6]
  ART_0948: DNA-directed RNA polymerase, omega subunit [K03060; EC 2.7.7.6]

Name of this pathway: RNA polymerase - Arthrobacter sp. PAMC 25486
KEGG pathway arm03020
Class: Genetic Information Processing > Transcription
